One subsystem of Salinibacter_ruber_DSM_13855_SEED_model (yw595/SEED), a genome-scale metabolic model of Salinibacter ruber DSM 13855: 3 reactions and 2 genes.

1. ATP:alpha-D-glucose-1-phosphate adenyltransferase, EC 2.7.7.27
   ATP + Glucose-1-phosphate <=> PPi + ADPglucose  (cytosol)
   Genes: peg.1824

2. ATP:D-glucose 6-phosphotransferase, EC 2.7.1.1
   ATP + beta-D-Glucose <=> ADP + beta-D-Glucose 6-phosphate  (cytosol)
   Genes: peg.727

3. ATP:D-glucose 6-phosphotransferase, EC 2.7.1.2
   ATP + D-Glucose <=> ADP + D-glucose-6-phosphate  (cytosol)
   Genes: peg.727

Genes: peg.1824, peg.727

Subsystem: Sucrose Metabolism